Path2Models BMID000000140510: C5-Branched dibasic acid metabolism
Organism: Sulfobacillus acidophilus (strain TPY)
5 reactions and 8 genes.
The model assigns no subsystems; reactions are grouped by the KEGG pathway of their KEGG reaction, so a group may be only a fragment of its pathway. Arrows are two-way because the pipeline did not curate directions.

1. R03898 (MNXR15483_i), EC 4.2.1.35
   H2O + citraconate(2-) <-> D-erythro-3-methylmalate(2-)  (intracellular)
   Genes: TPY_0670 or TPY_0671
   KEGG R03898

2. (2R,3S)-3-methylmalate:NAD+ oxidoreductase (MNXR14719_i), EC 1.1.1.85, 1.1.1.n5
   NADH(2-) + CO(2) + 2-oxobutanoate <-> D-erythro-3-methylmalate(2-) + NAD(+)  (intracellular)
   Genes: TPY_0676
   KEGG R00994

3. (R)-2-Methylmalate hydro-lyase (MNXR7636_i), EC 4.2.1.35
   H2O + citraconate(2-) <-> D-citramalate(2-)  (intracellular)
   Genes: TPY_0670 or TPY_0671
   KEGG R03896

4. pyruvate:pyruvate acetaldehydetransferase (decarboxylating) (MNXR392_i), EC 2.2.1.6, 4.1.3.18
   H(+) + 2 pyruvate <-> CO(2) + 2-acetyllactate  (intracellular)
   Genes: TPY_0673 or TPY_0677 or MetaCyc_GH78_679_MONOMER
   KEGG R00006, R00226

5. Itaconate:CoA ligase (ADP-forming) (MNXR3139_i), EC 6.2.1.5
   CoA + itaconate(2-) + ATP <-> itaconyl-CoA(5-) + ADP + phosphate  (intracellular)
   Genes: TPY_3582 or TPY_3583
   KEGG R02404